Organism: Haemophilus influenzae
Category: Metabolite Pathway / Metabolic
Propagated by homology from SMP0653534

Description:
The metabolism of 1-Acyl-sn-glycero-3-phosphoethanolamine compounds represents a tightly coordinated sequence of biosynthetic and degradative processes that connect lipid metabolism with central carbon pathways such as glycolysis. The pathway typically begins with the formation of glycerol 3-phosphate, generated through the NADPH-dependent reduction of dihydroxyacetone phosphate (DHAP) by glycerol-3-phosphate dehydrogenase, linking the lipid pathway to glycolytic intermediates. This glycerol 3-phosphate then serves as a foundational scaffold for phospholipid biosynthesis. In the first acylation step, glycerol-3-phosphate acyltransferase transfers an acyl group from a corresponding acyl-CoA (such as lauroyl-, myristoyl-, or palmitoyl-CoA) to the sn-1 position, producing a lysophosphatidic acid (LysoPA) species. A second acyl chain, typically unsaturated, is added at the sn-2 position by 1-acylglycerol-3-phosphate O-acyltransferase, forming a fully acylated phosphatidic acid (PA). This PA is then activated by CDP-diglyceride synthetase using cytidine triphosphate (CTP) to yield CDP-diacylglycerol (CDP-DG), a key intermediate in the biosynthesis of phospholipids. Through the action of phosphatidylserine synthase, L-serine is incorporated to form phosphatidylserine (PS), which is subsequently decarboxylated by phosphatidylserine decarboxylase to produce phosphatidylethanolamine (PE). This PE can then undergo N-acylation of its ethanolamine headgroup, catalyzed by phospholipase A1, which transfers an additional acyl group (often saturated) from an acyl-CoA to form 1-Acyl-sn-glycero-3-phosphoethanolamine (N-acyl-PE). At this point, the N-acyl-PE molecule may function as a membrane-associated signaling or structural lipid. However, it can also be routed back into central metabolism. Glycerophosphoryl diester phosphodiesterase hydrolyzes the compound to yield 1-acyl-sn-glycerol 3-phosphate, ethanolamine, and a proton. The liberated ethanolamine is further catabolized by ethanolamine ammonia-lyase, which converts it into acetaldehyde and ammonia. Acetaldehyde is then oxidized by acetaldehyde dehydrogenase in the presence of NAD⁺ and Coenzyme A to form acetyl-CoA, a core metabolic intermediate that feeds directly into the TCA cycle or glycolysis via the acetyl-CoA.

Pathway: 2-Acyl-sn-glycero-3-phosphoglycerol (N-C14:1) metabolism (SMP0677954)